oleate biosynthesis IV (anaerobic) in an organism or community that the file does not name
Subsystem of VYCS01-draft (chinnyy/Gapseq_sponge_MAGs), a genome-scale metabolic model of an organism or community that the file does not name. It holds 12 reactions and 2 genes.

1. (3R)-3-Hydroxypalmitoyl-[acyl-carrier-protein]:NADP+ oxidoreductase, EC 1.1.1.100
   NADP + R-3-hydroxypalmitoyl-acyl-carrierprotein- <=> H+ + NADPH + 3-oxohexadecanoyl-acp  (cytosol)
   Genes: contig_1_427449_426697 or contig_1_343996_343565

2. (3R)-3-Hydroxyhexanoyl-[acyl-carrier-protein]:NADP+ oxidoreductase, EC 1.1.1.100
   NADP + D-3-Hydroxyhexanoyl-[acp] <=> H+ + NADPH + 3-Oxohexanoyl-[acp]  (cytosol)
   Genes: contig_1_427449_426697 or contig_1_343996_343565

3. (3R)-3-Hydroxydecanoyl-[acyl-carrier-protein]:NADP+ oxidoreductase, EC 1.1.1.100
   H+ + NADPH + 3-oxodecanoyl-acp => NADP + (R)-3-Hydroxydecanoyl-[acyl-carrier protein]  (cytosol)
   Genes: contig_1_427449_426697 or contig_1_343996_343565

4. (3R)-3-Hydroxybutanoyl-[acyl-carrier protein]:NADP+ oxidoreductase, EC 1.1.1.100
   NADP + (R)-3-Hydroxybutanoyl-[acyl-carrier protein] <=> H+ + NADPH + Acetoacetyl-ACP  (cytosol)
   Genes: contig_1_427449_426697 or contig_1_343996_343565

5. (3R)-3-Hydroxydodecanoyl-[acyl-carrier-protein]:NADP+ oxidoreductase, EC 1.1.1.100
   NADP + D-3-Hydroxydodecanoyl-[acp] <=> H+ + NADPH + 3-oxododecanoyl-acp  (cytosol)
   Genes: contig_1_427449_426697 or contig_1_343996_343565

6. (3R)-3-Hydroxyoctanoyl-[acyl-carrier-protein]:NADP+ oxidoreductase, EC 1.1.1.100
   NADP + (R)-3-Hydroxyoctanoyl-[acyl-carrier protein] <=> H+ + NADPH + 3-oxooctanoyl-acp  (cytosol)
   Genes: contig_1_427449_426697 or contig_1_343996_343565

7. (3R)-3-Hydroxytetradecanoyl-[acyl-carrier-protein]:NADP+ oxidoreductase, EC 1.1.1.100
   NADP + HMA <=> H+ + NADPH + 3-oxotetradecanoyl-acp  (cytosol)
   Genes: contig_1_427449_426697 or contig_1_343996_343565

8. 3-oxoacyl-[acyl-carrier-protein] reductase (n-C12:1), EC 1.1.1.100
   H+ + NADPH + 3-oxo-cis-dodec-5-enoyl-[acyl-carrier protein] <=> NADP + (R)-3-hydroxy-cis-dodec-5-enoyl-[acyl-carrier protein]  (cytosol)
   Genes: contig_1_427449_426697 or contig_1_343996_343565

9. 3-oxoacyl-[acyl-carrier-protein] reductase (n-C14:1), EC 1.1.1.100
   H+ + NADPH + 3-oxo-cis-myristol-7-eoyl-[acyl-carrier protein] <=> NADP + (R)-3-hydroxy-cis-myristol-7-eoyl-[acyl-carrier protein]  (cytosol)
   Genes: contig_1_427449_426697 or contig_1_343996_343565

10. 3-oxoacyl-[acyl-carrier-protein] reductase (n-C16:1), EC 1.1.1.100
   H+ + NADPH + 3-oxo-cis-palm-9-eoyl-[acyl-carrier protein] <=> NADP + (R)-3-hydroxy-cis-palm-9-eoyl-[acyl-carrier protein]  (cytosol)
   Genes: contig_1_427449_426697 or contig_1_343996_343565

11. 3-oxoacyl-[acyl-carrier-protein] reductase (n-C18:0), EC 1.1.1.100
   H+ + NADPH + 3-Oxooctadecanoyl-[acyl-carrier protein] <=> NADP + R-3-Hydroxyoctadecanoyl-acyl-carrierprotein-  (cytosol)
   Genes: contig_1_427449_426697 or contig_1_343996_343565

12. 3-oxoacyl-[acyl-carrier-protein] reductase (n-C18:1), EC 1.1.1.100
   H+ + NADPH + 3-oxo-cis-vacc-11-enoyl-[acyl-carrier protein] <=> NADP + (R)-3-hydroxy-cis-vacc-11-enoyl-[acyl-carrier protein]  (cytosol)
   Genes: contig_1_427449_426697 or contig_1_343996_343565